Valine, leucine and isoleucine degradation in an organism or community that the file does not name
Subsystem of 645463.57.PATRIC.KEGGprot.bhi (csbl/cdifficile_diet_interactions), a genome-scale metabolic model of an organism or community that the file does not name. It holds 6 reactions and 3 genes.
The model file names no subsystems; reactions are grouped by the subsystem or pathway that their identifiers have in BiGG, VMH, KEGG or MetaCyc, so a group may be only a fragment of its pathway.
Gene identifiers with a prefix, such as cdc:CD196_2070, appear to be sequence matches in KEGG and can belong to other species.

1. (S)-Methylmalonate semialdehyde:NAD+ oxidoreductase, EC 1.2.1.3
   3-Oxo-2-methylpropanoate + H2O + NAD ⇌ Methylmalonate + NADH + 2 H+  (cytosol)
   Genes: cdc:CD196_2070

2. Isovaleryl-Coa Dehydrogenase, EC 1.3.8.4, 1.3.99.10, 1.3.99.3
   Isovaleryl-CoA + FAD ⇌ Dimethylacryloyl-CoA + FADH2  (cytosol)
   Genes: psyt:DSAG12_01122

3. 3-methyl-2-oxobutanoate dehydrogenase, 4-Methyl-2-oxopentanoate transforming, EC 1.2.4.4
   4MOP + TPP + H+ ⇌ 3-Methyl-1-hydroxybutyl-TPP + CO2  (cytosol)
   Genes: vbs:EGM51_15505

4. 3-methyl-2-oxobutanoate dehydrogenase, 3-Methyl-2-oxopentanoate transforming, EC 1.2.4.4
   TPP + H+ + 3MOP ⇌ 2-Methyl-1-hydroxybutyl-TPP + CO2  (cytosol)
   Genes: vbs:EGM51_15505

5. 3-methyl-2-oxobutanoate dehydrogenase, 2-Methyl-1-hydroxypropyl-ThPP transforming, EC 1.2.4.4
   2-Methyl-1-hydroxypropyl-TPP + Lipoamide ⇌ TPP + S-(2-Methylpropionyl)-dihydrolipoamide  (cytosol)
   Genes: vbs:EGM51_15505

6. 3-methyl-2-oxobutanoate dehydrogenase, EC 1.2.4.4
   TPP + H+ + 3-Methyl-2-oxobutanoate ⇌ CO2 + 2-Methyl-1-hydroxypropyl-TPP  (cytosol)
   Genes: vbs:EGM51_15505

Genes: cdc:CD196_2070, vbs:EGM51_15505, psyt:DSAG12_01122